One subsystem of Results_151012_ethanol_0.25_iMM904_NADcorrected_1127_FTHFLm (tlawrence3/Tasmanian-Devil), a genome-scale metabolic model of Saccharomyces cerevisiae S288C: 3 reactions and 4 genes.
The model file names no subsystems; reactions are grouped by the subsystem or pathway that their identifiers have in BiGG, VMH, KEGG or MetaCyc, so a group may be only a fragment of its pathway.

reaction | equation | compartment | EC | gene rule | PMID
Fatty acyl CoA synthase  n C80CoA   lumped reaction | Acetyl_CoA + 9 H + 3 Malonyl_CoA + 6 Nicotinamide adenine dinucleotide phosphate reduced → 3 CO2 + 3 Coenzyme_A + 3 H2O + 6 Nicotinamide adenine dinucleotide phosphate + Octanoyl CoA n C80CoA | cytosol | 2.3.1.86 | ACB1 [YGR037C] and ACC1 [YNR016C] and (FAS1 [YKL182W] and FAS2 [YPL231W]) | -
Fatty acyl CoA synthase  n C100CoA | 3 H + Malonyl_CoA + 2 Nicotinamide adenine dinucleotide phosphate reduced + Octanoyl CoA n C80CoA → CO2 + Coenzyme_A + Decanoyl CoA n C100CoA + H2O + 2 Nicotinamide adenine dinucleotide phosphate | cytosol | 2.3.1.86 | ACB1 [YGR037C] and ACC1 [YNR016C] and (FAS1 [YKL182W] and FAS2 [YPL231W]) | -
Fatty acyl CoA synthase  n C120CoA | Decanoyl CoA n C100CoA + 3 H + Malonyl_CoA + 2 Nicotinamide adenine dinucleotide phosphate reduced → CO2 + Coenzyme_A + Dodecanoyl CoA n C120CoA + H2O + 2 Nicotinamide adenine dinucleotide phosphate | cytosol | 2.3.1.86 | ACB1 [YGR037C] and ACC1 [YNR016C] and (FAS1 [YKL182W] and FAS2 [YPL231W]) | -

Genes: ACB1, ACC1, FAS1, FAS2

Subsystem: Fatty acid elongation